Transport, ABC system in an organism or community that the file does not name
Subsystem of SRR9220470.asm1 (Gibbons-Lab/2021_microbiome_course_data), a genome-scale metabolic model of an organism or community that the file does not name. It holds 5 reactions and 11 genes.
The model file names no subsystems; reactions are grouped by the subsystem or pathway that their identifiers have in BiGG, VMH, KEGG or MetaCyc, so a group may be only a fragment of its pathway.

1. GABA transport via ABC system  periplasm
   4-Aminobutanoate [periplasm] + ATP [cytosol] + H2O [cytosol] → 4-Aminobutanoate [cytosol] + ADP [cytosol] + H+ [cytosol] + Phosphate [cytosol]
   Genes: k141_15_224

2. L Alaninylglutamate  LalaLglu  transport via ABC system  periplasm
   L-alanine-L-glutamate [periplasm] + ATP [cytosol] + H2O [cytosol] → L-alanine-L-glutamate [cytosol] + ADP [cytosol] + H+ [cytosol] + Phosphate [cytosol]
   Genes: (k141_13_121 and k141_13_89 and k141_15_339 and k141_2_14) or (k141_13_121 and k141_13_89 and k141_13_92 and k141_15_339 and k141_2_14) or (k141_13_121 and k141_13_89 and k141_15_339 and k141_2_14 and k141_9_61)

3. Phenylacetaldehyde transport via ABC system  periplasm
   ATP [cytosol] + H2O [cytosol] + Phenylacetaldehyde [periplasm] → ADP [cytosol] + H+ [cytosol] + Phenylacetaldehyde [cytosol] + Phosphate [cytosol]
   Genes: k141_3_14

4. Phenyl ethylamine transport via ABC system  periplasm
   ATP [cytosol] + H2O [cytosol] + Phenethylamine [periplasm] → ADP [cytosol] + H+ [cytosol] + Phenethylamine [cytosol] + Phosphate [cytosol]
   Genes: k141_3_14

5. Urea transport via ABC system (periplasm)
   ATP [cytosol] + H2O [cytosol] + Urea [periplasm] → ADP [cytosol] + H+ [cytosol] + Phosphate [cytosol] + Urea [cytosol]
   Genes: k141_19_21 and k141_19_23 and k141_19_24
   Rhea 32803, 32804; MetaNetX MNXR105155

Genes: k141_15_224, k141_13_121, k141_13_89, k141_15_339, k141_2_14, k141_13_92, k141_9_61, k141_3_14, k141_19_21, k141_19_23, k141_19_24